Nicotinate and nicotinamide metabolism in an organism or community that the file does not name
Subsystem of bin61.mdl (vicru93/Community-scale-metabolic-modelling-in-AD), a genome-scale metabolic model of an organism or community that the file does not name. It holds 11 reactions and 21 genes.
The model file names no subsystems; reactions are grouped by the subsystem or pathway that their identifiers have in BiGG, VMH, KEGG or MetaCyc, so a group may be only a fragment of its pathway.

reaction | equation | compartment | EC | gene rule | PMID
Nicotinamide ribonucleotide phosphohydrolase | H2O + Nicotinamide ribonucleotide -> Phosphate + N-Ribosylnicotinamide | cytosol | 3.1.3.5 | (bin61.fa_assembly.RAST.CDS.982_mRNA and bin61.fa_assembly.RAST.CDS.982) or (bin61.fa_assembly.RAST.CDS.906 and bin61.fa_assembly.RAST.CDS.906_mRNA) | -
N-Ribosylnicotinamide:orthophosphate ribosyltransferase | Phosphate + N-Ribosylnicotinamide <-> H+ + Nicotinamide + Ribose 1-phosphate | cytosol | 2.4.2.1 | bin61.fa_assembly.RAST.CDS.368 and bin61.fa_assembly.RAST.CDS.368_mRNA | -
Nicotinamide amidohydrolase | H2O + Nicotinamide -> NH3 + Niacin | cytosol | 3.5.1.4, 3.5.1.19 | bin61.fa_assembly.RAST.CDS.579_mRNA and bin61.fa_assembly.RAST.CDS.579 | -
nicotinic acid mononucleotide pyrophosphorylase | H2O + ATP + PRPP + Niacin -> ADP + Phosphate + PPi + H+ + Nicotinate ribonucleotide | cytosol | 6.3.4.21, 2.4.2.11 | bin61.fa_assembly.RAST.CDS.758 and bin61.fa_assembly.RAST.CDS.758_mRNA | -
Nicotinate D-ribonucleotide phosphohydrolase | H2O + Nicotinate ribonucleotide -> Phosphate + Nicotinate D-ribonucleoside | cytosol | 3.1.3.5 | (bin61.fa_assembly.RAST.CDS.982_mRNA and bin61.fa_assembly.RAST.CDS.982) or (bin61.fa_assembly.RAST.CDS.906 and bin61.fa_assembly.RAST.CDS.906_mRNA) or (bin61.fa_assembly.RAST.CDS.1163_mRNA and bin61.fa_assembly.RAST.CDS.1163) | -
Nicotinate D-ribonucleoside:orthophosphate ribosyltransferase | Phosphate + Nicotinate D-ribonucleoside <-> H+ + Niacin + Ribose 1-phosphate | cytosol | 2.4.2.1 | bin61.fa_assembly.RAST.CDS.368 and bin61.fa_assembly.RAST.CDS.368_mRNA | -
Nicotinate D-ribonucleotide:diphosphate phosphoribosyltransferase | PPi + Nicotinate ribonucleotide <-> PRPP + Niacin | cytosol | 2.4.2.11 | bin61.fa_assembly.RAST.CDS.758 and bin61.fa_assembly.RAST.CDS.758_mRNA | -
Nicotinamide-D-ribonucleotide amidohydrolase | H2O + Nicotinamide ribonucleotide <-> NH3 + Nicotinate ribonucleotide | cytosol | 3.5.1.42 | bin61.fa_assembly.RAST.CDS.1204 | -
NADPH:NAD+ oxidoreductase (B-specific) | NAD + NADPH -> NADH + NADP | cytosol | 1.6.1.1, 1.6.1.2, 1.6.1.3 | bin61.fa_assembly.RAST.CDS.1030 and bin61.fa_assembly.RAST.CDS.1031 and bin61.fa_assembly.RAST.CDS.1031_mRNA and bin61.fa_assembly.RAST.CDS.1030_mRNA | -
deamido-NAD+:ammonia ligase (AMP-forming) | ATP + NH3 + Deamido-NAD -> NAD + PPi + AMP + 2 H+ | cytosol | 6.3.1.5, 6.3.5.1 | bin61.fa_assembly.RAST.CDS.479_mRNA and bin61.fa_assembly.RAST.CDS.938 and bin61.fa_assembly.RAST.CDS.938_mRNA and bin61.fa_assembly.RAST.CDS.479 | -
NADP+ 2'-phosphohydrolase | H2O + NADP -> NAD + Phosphate | cytosol | 3.1.3.-, 3.1.3.2 | - | -